Pathway: Nucleotide metabolism - Dehalobacter sp. DCA
KEGG pathway ded01232
Organism: Dehalobacter sp. DCA (Prokaryotes > Bacteria > Clostridia > Dehalobacter)
Genes are placed on KEGG's reference pathway by orthology. The organism may not use every step.
Class: Pathway map

Guanine ribonucleotide biosynthesis, IMP => GDP,GTP (module M00050, complete in this genome):
1. IMP => Xanthosine 5'-phosphate. IMP + NAD+ + H2O <=> Xanthosine 5'-phosphate + NADH + H+ (R01130, EC 1.1.1.205). Catalysed by IMP dehydrogenase: DHBDCA_p658.
2. Xanthosine 5'-phosphate => GMP. ATP + Xanthosine 5'-phosphate + Ammonia <=> AMP + Diphosphate + GMP (R01230, EC 6.3.5.2). Catalysed by GMP synthase (glutamine-hydrolysing): DHBDCA_p1595. Alternatively: ATP + Xanthosine 5'-phosphate + L-Glutamine + H2O <=> AMP + Diphosphate + GMP + L-Glutamate (R01231, EC 6.3.5.2). Catalysed by GMP synthase (glutamine-hydrolysing): DHBDCA_p1595.
3. GMP <=> GDP. ATP + GMP <=> ADP + GDP (R00332, EC 2.7.4.8). Catalysed by guanylate kinase: DHBDCA_p1437.
4. GDP <=> GTP. ATP + GDP <=> ADP + GTP (R00330, EC 2.7.4.6). Catalysed by nucleoside-diphosphate kinase: DHBDCA_p280.

Pyrimidine ribonucleotide biosynthesis, UMP => UDP/UTP,CDP/CTP (module M00052, complete in this genome):
1. UMP <=> UDP. ATP + UMP <=> ADP + UDP (R00158, EC 2.7.4.22). Catalysed by uridylate kinase: DHBDCA_p2086.
2. UDP <=> UTP. ATP + UDP <=> ADP + UTP (R00156, EC 2.7.4.6). Catalysed by nucleoside-diphosphate kinase: DHBDCA_p280.
3. UTP => CTP. ATP + UTP + Ammonia <=> ADP + Orthophosphate + CTP (R00571, EC 6.3.4.2). Catalysed by CTP synthase: DHBDCA_p2903. Alternatively: ATP + UTP + L-Glutamine + H2O <=> ADP + Orthophosphate + CTP + L-Glutamate (R00573, EC 6.3.4.2). Catalysed by CTP synthase: DHBDCA_p2903.
4. CTP <=> CDP. ATP + CDP <=> ADP + CTP (R00570, EC 2.7.4.6). Catalysed by nucleoside-diphosphate kinase: DHBDCA_p280.

Adenine ribonucleotide biosynthesis, IMP => ADP,ATP (module M00049, complete in this genome):
1. IMP => N6-(1,2-Dicarboxyethyl)-AMP. GTP + IMP + L-Aspartate <=> GDP + Orthophosphate + N6-(1,2-Dicarboxyethyl)-AMP (R01135, EC 6.3.4.4). Catalysed by adenylosuccinate synthase: DHBDCA_p2955.
2. N6-(1,2-Dicarboxyethyl)-AMP => AMP. N6-(1,2-Dicarboxyethyl)-AMP <=> Fumarate + AMP (R01083, EC 4.3.2.2). Catalysed by adenylosuccinate lyase: DHBDCA_p2190.
3. AMP <=> ADP. ATP + AMP <=> 2 ADP (R00127, EC 2.7.4.3). Catalysed by adenylate kinase: DHBDCA_p1867.
4. ADP <=> ATP. ATP + NDP <=> ADP + Nucleoside triphosphate (R00331, EC 2.7.4.6). Catalysed by nucleoside-diphosphate kinase: DHBDCA_p280.

Deoxyribonucleotide biosynthesis, ADP/GDP/CDP/UDP => dATP/dGTP/dCTP/dUTP (module M00053, partly present):
1. ADP => dADP. dADP + Thioredoxin disulfide + H2O <=> Thioredoxin + ADP (R02017, EC 1.17.4.1). Catalysed by ribonucleoside-diphosphate reductase alpha chain: DHBDCA_p2725.
2. dADP <=> dATP. ATP + dADP <=> ADP + dATP (R01137, EC 2.7.4.6). Catalysed by nucleoside-diphosphate kinase: DHBDCA_p280.
3. New starting compound: GDP => dGDP. dGDP + Thioredoxin disulfide + H2O <=> GDP + Thioredoxin (R02019, EC 1.17.4.1). Catalysed by ribonucleoside-diphosphate reductase alpha chain: DHBDCA_p2725.
4. dGDP <=> dGTP. ATP + dGDP <=> ADP + dGTP (R01857, EC 2.7.4.6). Catalysed by nucleoside-diphosphate kinase: DHBDCA_p280.
5. New starting compound: CDP => dCDP. dCDP + Thioredoxin disulfide + H2O <=> Thioredoxin + CDP (R02024, EC 1.17.4.1). Catalysed by ribonucleoside-diphosphate reductase alpha chain: DHBDCA_p2725.
6. dCDP <=> dCTP. ATP + dCDP <=> ADP + dCTP (R02326, EC 2.7.4.6). Catalysed by nucleoside-diphosphate kinase: DHBDCA_p280.
7. New starting compound: UDP <=> dUDP. dUDP + Thioredoxin disulfide + H2O <=> Thioredoxin + UDP (R02018, EC 1.17.4.1). Catalysed by ribonucleoside-diphosphate reductase alpha chain: DHBDCA_p2725.
8. dUDP <=> dUTP. ATP + dUDP <=> ADP + dUTP (R02331, EC 2.7.4.6). Catalysed by nucleoside-diphosphate kinase: DHBDCA_p280.

Pyrimidine deoxyribonucleotide biosynthesis, UDP => dTTP (module M00938, partly present):
1. UDP <=> dUDP. Reaction R02018 (DHBDCA_p2725), as in step 7 of module M00053.
2. dUDP <=> dUTP. Reaction R02331 (DHBDCA_p280), as in step 8 of module M00053.
3. dUTP => dUMP. dUTP + H2O <=> dUMP + Diphosphate (R02100, EC 3.6.1.23). Catalysed by dUTP diphosphatase: DHBDCA_p2059.
4. dUMP => dTMP. Reaction R02101 or R06613. No gene is listed for this step.
5. dTMP => dTDP. ATP + dTMP <=> ADP + dTDP (R02094, EC 2.7.4.9). Catalysed by dTMP kinase: DHBDCA_p822.
6. dTDP <=> dTTP. ATP + dTDP <=> ADP + dTTP (R02093, EC 2.7.4.6). Catalysed by nucleoside-diphosphate kinase: DHBDCA_p280.

Adenine ribonucleotide degradation, AMP => Urate (module M00958, partly present):
1. AMP => IMP. Reaction R00181. No gene is listed for this step.
2. IMP => Inosine. IMP + H2O <=> Inosine + Orthophosphate (R01126, EC 3.1.3.5). Catalysed by 5'/3'-nucleotidase: surE (DHBDCA_p801); 5'-nucleotidase / UDP-sugar diphosphatase: DHBDCA_p680.
3. From the substrate of step 1: AMP => Adenosine. AMP + H2O <=> Adenosine + Orthophosphate (R00183, EC 3.1.3.5). Catalysed by 5'/3'-nucleotidase: surE; 5'-nucleotidase / UDP-sugar diphosphatase: DHBDCA_p680.
4. Adenosine => Inosine. Adenosine + H2O <=> Inosine + Ammonia (R01560, EC 3.5.4.4). Catalysed by purine-nucleoside/S-methyl-5'-thioadenosine phosphorylase / adenosine deaminase: DHBDCA_p1463.
5. Inosine <=> Hypoxanthine. Inosine + Orthophosphate <=> Hypoxanthine + alpha-D-Ribose 1-phosphate (R01863, EC 2.4.2.1). Catalysed by purine-nucleoside phosphorylase: DHBDCA_p477; purine-nucleoside/S-methyl-5'-thioadenosine phosphorylase / adenosine deaminase: DHBDCA_p1463.
6. Hypoxanthine => Xanthine. Reaction R01768 or R01769. No gene is listed for this step.
7. Xanthine => Urate. Reaction R02103 or R02107. No gene is listed for this step.

Guanine ribonucleotide degradation, GMP => Urate (module M00959, partly present):
1. GMP => Guanosine. GMP + H2O <=> Guanosine + Orthophosphate (R01227, EC 3.1.3.5). Catalysed by 5'/3'-nucleotidase: surE; 5'-nucleotidase / UDP-sugar diphosphatase: DHBDCA_p680.
2. Guanosine <=> Guanine. Guanosine + Orthophosphate <=> Guanine + alpha-D-Ribose 1-phosphate (R02147, EC 2.4.2.1). Catalysed by purine-nucleoside phosphorylase: DHBDCA_p477; purine-nucleoside/S-methyl-5'-thioadenosine phosphorylase / adenosine deaminase: DHBDCA_p1463.
3. Guanine => Xanthine. Reaction R01676. No gene is listed for this step.
4. Xanthine => Urate. Reaction R02103 or R02107. No gene is listed for this step.

Further reactions:
Adenine => Hypoxanthine. Adenine + H2O <=> Hypoxanthine + Ammonia (R01244, EC 3.5.4.2). Catalysed by adenine deaminase: DHBDCA_p651.
Hypoxanthine => IMP. IMP + Diphosphate <=> Hypoxanthine + 5-Phospho-alpha-D-ribose 1-diphosphate (R01132, EC 2.4.2.8). Catalysed by hypoxanthine phosphoribosyltransferase: DHBDCA_p1107, DHBDCA_p1596.
dGTP => Deoxyguanosine. dGTP + H2O <=> Deoxyguanosine + Triphosphate (R01856, EC 3.1.5.1). Catalysed by dGTPase: DHBDCA_p2531.
dGMP => Deoxyguanosine. dGMP + H2O <=> Deoxyguanosine + Orthophosphate (R01968, EC 3.1.3.5). Catalysed by 5'/3'-nucleotidase: surE; 5'-nucleotidase / UDP-sugar diphosphatase: DHBDCA_p680.
Deoxyguanosine <=> Guanine. Deoxyguanosine + Orthophosphate <=> Guanine + 2-Deoxy-D-ribose 1-phosphate (R01969, EC 2.4.2.1). Catalysed by purine-nucleoside phosphorylase: DHBDCA_p477.
Guanine => GMP. GMP + Diphosphate <=> Guanine + 5-Phospho-alpha-D-ribose 1-diphosphate (R01229, EC 2.4.2.8). Catalysed by hypoxanthine phosphoribosyltransferase: DHBDCA_p1107, DHBDCA_p1596.
dGMP <=> dGDP. ATP + dGMP <=> ADP + dGDP (R02090, EC 2.7.4.8). Catalysed by guanylate kinase: DHBDCA_p1437.
Uracil => UMP. UMP + Diphosphate <=> Uracil + 5-Phospho-alpha-D-ribose 1-diphosphate (R00966, EC 2.4.2.9). Catalysed by pyrimidine operon attenuation protein / uracil phosphoribosyltransferase: DHBDCA_p1455.
UMP => Uridine. UMP + H2O <=> Uridine + Orthophosphate (R00963, EC 3.1.3.5). Catalysed by 5'/3'-nucleotidase: surE; 5'-nucleotidase / UDP-sugar diphosphatase: DHBDCA_p680.
Uridine => UMP. ATP + Uridine <=> ADP + UMP (R00964, EC 2.7.1.48). Catalysed by uridine kinase: DHBDCA_p371.
Uridine => UMP. GTP + Uridine <=> GDP + UMP (R00968, EC 2.7.1.48). Catalysed by uridine kinase: DHBDCA_p371.
Uridine <=> Uracil. Uridine + Orthophosphate <=> Uracil + alpha-D-Ribose 1-phosphate (R01876, EC 2.4.2.2). Catalysed by pyrimidine-nucleoside phosphorylase: DHBDCA_p478.
CMP => Cytidine. CMP + H2O <=> Cytidine + Orthophosphate (R00511, EC 3.1.3.5). Catalysed by 5'/3'-nucleotidase: surE; 5'-nucleotidase / UDP-sugar diphosphatase: DHBDCA_p680.
Cytidine => CMP. ATP + Cytidine <=> ADP + CMP (R00513, EC 2.7.1.48). Catalysed by uridine kinase: DHBDCA_p371.
CMP <=> CDP. ATP + CMP <=> ADP + CDP (R00512, EC 2.7.4.25). Catalysed by CMP/dCMP kinase: DHBDCA_p994.
Cytidine => CMP. GTP + Cytidine <=> GDP + CMP (R00517, EC 2.7.1.48). Catalysed by uridine kinase: DHBDCA_p371.
Cytidine => Uridine. Cytidine + H2O <=> Uridine + Ammonia (R01878, EC 3.5.4.5). Catalysed by cytidine deaminase: DHBDCA_p2541.
Cytidine <=> Cytosine. Cytidine + Orthophosphate <=> Cytosine + alpha-D-Ribose 1-phosphate (R02296, EC 2.4.2.2). Catalysed by pyrimidine-nucleoside phosphorylase: DHBDCA_p478.
dCMP => dUMP. dCMP + H2O <=> dUMP + Ammonia (R01663, EC 3.5.4.12). Catalysed by dCMP deaminase: DHBDCA_p2884.
dUMP => dUDP. ATP + dUMP <=> ADP + dUDP (R02098, EC 2.7.4.9). Catalysed by dTMP kinase: DHBDCA_p822.
dUMP => Deoxyuridine. dUMP + H2O <=> Deoxyuridine + Orthophosphate (R02102, EC 3.1.3.5). Catalysed by 5'/3'-nucleotidase: surE; 5'-nucleotidase / UDP-sugar diphosphatase: DHBDCA_p680.
dCMP => Deoxycytidine. dCMP + H2O <=> Deoxycytidine + Orthophosphate (R01664, EC 3.1.3.5). Catalysed by 5'/3'-nucleotidase: surE; 5'-nucleotidase / UDP-sugar diphosphatase: DHBDCA_p680.
dCMP <=> dCDP. ATP + dCMP <=> ADP + dCDP (R01665, EC 2.7.4.25). Catalysed by CMP/dCMP kinase: DHBDCA_p994.
Deoxycytidine => Deoxyuridine. Deoxycytidine + H2O <=> Deoxyuridine + Ammonia (R02485, EC 3.5.4.5). Catalysed by cytidine deaminase: DHBDCA_p2541.
dTMP => Thymidine. dTMP + H2O <=> Thymidine + Orthophosphate (R01569, EC 3.1.3.5). Catalysed by 5'/3'-nucleotidase: surE; 5'-nucleotidase / UDP-sugar diphosphatase: DHBDCA_p680.
Thymidine <=> Thymine. Thymidine + Orthophosphate <=> Thymine + 2-Deoxy-D-ribose 1-phosphate (R01570, EC 2.4.2.2). Catalysed by pyrimidine-nucleoside phosphorylase: DHBDCA_p478.
dTTP => dTMP. dTTP + H2O <=> dTMP + Diphosphate (R11323, EC 3.6.1.-). Catalysed by nucleoside triphosphate pyrophosphatase: DHBDCA_p2607.
Adenosine <=> Adenine. Adenosine + Orthophosphate <=> Adenine + alpha-D-Ribose 1-phosphate (R01561, EC 2.4.2.1). Catalysed by purine-nucleoside phosphorylase: DHBDCA_p477; purine-nucleoside/S-methyl-5'-thioadenosine phosphorylase / adenosine deaminase: DHBDCA_p1463.
Xanthine => Xanthosine 5'-phosphate. Xanthosine 5'-phosphate + Diphosphate <=> Xanthine + 5-Phospho-alpha-D-ribose 1-diphosphate (R02142, EC 2.4.2.8). Catalysed by hypoxanthine phosphoribosyltransferase: DHBDCA_p1107, DHBDCA_p1596.
Xanthosine 5'-phosphate => Xanthosine. Xanthosine 5'-phosphate + H2O <=> Xanthosine + Orthophosphate (R02719, EC 3.1.3.5). Catalysed by 5'/3'-nucleotidase: surE; 5'-nucleotidase / UDP-sugar diphosphatase: DHBDCA_p680.
Xanthosine <=> Xanthine. Xanthosine + Orthophosphate <=> Xanthine + alpha-D-Ribose 1-phosphate (R02297, EC 2.4.2.1). Catalysed by purine-nucleoside phosphorylase: DHBDCA_p477.
ATP => dATP. ATP + Formate <=> dATP + CO2 + H2O (R11634, EC 1.1.98.6). Catalysed by ribonucleoside-triphosphate reductase (formate): DHBDCA_p1711.
GTP => dGTP. GTP + Formate <=> dGTP + CO2 + H2O (R11633, EC 1.1.98.6). Catalysed by ribonucleoside-triphosphate reductase (formate): DHBDCA_p1711.
UTP => UMP. UTP + H2O <=> UMP + Diphosphate (R00662, EC 3.6.1.-). Catalysed by nucleoside triphosphate pyrophosphatase: DHBDCA_p2607.
UTP => dUTP. UTP + Formate <=> dUTP + CO2 + H2O (R11635, EC 1.1.98.6). Catalysed by ribonucleoside-triphosphate reductase (formate): DHBDCA_p1711.
CTP => CMP. CTP + H2O <=> CMP + Diphosphate (R00515, EC 3.6.1.-). Catalysed by nucleoside triphosphate pyrophosphatase: DHBDCA_p2607.
CTP => dCTP. CTP + Formate <=> dCTP + CO2 + H2O (R11636, EC 1.1.98.6). Catalysed by ribonucleoside-triphosphate reductase (formate): DHBDCA_p1711.
XTP => Xanthosine 5'-phosphate. XTP + H2O <=> Xanthosine 5'-phosphate + Diphosphate (R02720, EC 3.6.1.66). Catalysed by XTP/dITP diphosphohydrolase: DHBDCA_p2636.
dIDP <=> dITP. ATP + dIDP <=> ADP + dITP (R03530, EC 2.7.4.6). Catalysed by nucleoside-diphosphate kinase: DHBDCA_p280.
dITP => 2'-Deoxyinosine 5'-phosphate. dITP + H2O <=> 2'-Deoxyinosine 5'-phosphate + Diphosphate (R03531, EC 3.6.1.66). Catalysed by XTP/dITP diphosphohydrolase: DHBDCA_p2636.
2'-Deoxyinosine 5'-phosphate => Deoxyinosine. 2'-Deoxyinosine 5'-phosphate + H2O <=> Deoxyinosine + Orthophosphate (R12958, EC 3.1.3.5). Catalysed by 5'/3'-nucleotidase: surE; 5'-nucleotidase / UDP-sugar diphosphatase: DHBDCA_p680.
Deoxyinosine <=> Hypoxanthine. Deoxyinosine + Orthophosphate <=> Hypoxanthine + 2-Deoxy-D-ribose 1-phosphate (R02748, EC 2.4.2.1). Catalysed by purine-nucleoside phosphorylase: DHBDCA_p477.
IDP <=> ITP. ATP + IDP <=> ADP + ITP (R00722, EC 2.7.4.6). Catalysed by nucleoside-diphosphate kinase: DHBDCA_p280.
dAMP <=> dADP. ATP + dAMP <=> ADP + dADP (R01547, EC 2.7.4.3). Catalysed by adenylate kinase: DHBDCA_p1867.
dAMP => Deoxyadenosine. dAMP + H2O <=> Deoxyadenosine + Orthophosphate (R02088, EC 3.1.3.5). Catalysed by 5'/3'-nucleotidase: surE; 5'-nucleotidase / UDP-sugar diphosphatase: DHBDCA_p680.
Deoxyadenosine <=> Adenine. Deoxyadenosine + Orthophosphate <=> Adenine + 2-Deoxy-D-ribose 1-phosphate (R02557, EC 2.4.2.1). Catalysed by purine-nucleoside phosphorylase: DHBDCA_p477.

Modules complete in this genome:
Adenine ribonucleotide biosynthesis, IMP => ADP,ATP (M00049)
Guanine ribonucleotide biosynthesis, IMP => GDP,GTP (M00050)
Pyrimidine ribonucleotide biosynthesis, UMP => UDP/UTP,CDP/CTP (M00052)
